One subsystem of KBase model GCF_000724605.1, a genome-scale metabolic model of Actinotignum schaalii: 16 reactions.
The model file names no subsystems; reactions are grouped by the subsystem or pathway that their identifiers have in BiGG, VMH, KEGG or MetaCyc, so a group may be only a fragment of its pathway.

reaction | equation | compartment | EC | gene rule | PMID
CTP:3-deoxy-D-manno-octulosonate cytidylyltransferase | CTP + KDO → PPi + H+ + CMP-KDO | cytosol | 2.7.7.38 | - | -
CMP-3-deoxy-D-manno-oct-2-ulosonate:lipid IVA 3-deoxy-D-manno-oct-2-ulosonate transferase | CMP-KDO + Lipid IV(A) → CMP + H+ + KDO-lipid IV(A) | cytosol | 2.4.99.12 | - | -
CMP-3-deoxy-D-manno-oct-2-ulosonate:(KDO)-lipid IVA 3-deoxy-D-manno-oct-2-ulosonate transferase | CMP-KDO + KDO-lipid IV(A) → CMP + H+ + kdo2-lipid iva | cytosol | 2.4.99.13 | - | -
Endotoxin Synthesis (lauroyl transferase) | kdo2-lipid iva + Dodecanoyl-ACP → Lauroyl-KDO2-lipid IV(A) + ACP | cytosol | 2.3.1.-, 2.3.1.241 | - | -
Endotoxin Synthesis (myristoyl transferase) | Lauroyl-KDO2-lipid IV(A) + Myristoyl-ACP → kdo2-lipid a + ACP | cytosol | 2.3.1.- | - | -
(R)-3-Hydroxytetradecanoly-[acyl-carrier-protein]:UDP-N-acetyl-glucosamine 3-O-(3-hydroxytetradecanoyl)transferase | UDP-N-acetylglucosamine + H+ + HMA → UDP-3-O-(beta-hydroxymyristoyl)-N-acetylglucosamine + ACP | cytosol | 2.3.1.129 | - | -
UDP-3-O-[(3R)-3-hydroxymyristoyl]-N-acetylglucosamine amidohydrolase | H2O + UDP-3-O-(beta-hydroxymyristoyl)-N-acetylglucosamine → Acetate + UDP-3-O-(beta-hydroxymyristoyl)-D-glucosamine | cytosol | 3.5.1.108 | - | -
(3R)-3-hydroxymyristoyl-[acyl-carrier protein]:UDP-3-O-[(3R)-3-hydroxymyristoyl]-alpha-D-glucosamine N-acetyltransferase | UDP-3-O-(beta-hydroxymyristoyl)-D-glucosamine + HMA → UDP-2,3-bis(3-hydroxytetradecanoyl)glucosamine + ACP | cytosol | 2.3.1.191 | - | -
UDP-2,3-bis[(3R)-3-hydroxymyristoyl]-alpha-D-glucosamine 2,3-bis[(3R)-3-hydroxymyristoyl]-beta-D-glucosaminyl 1-phosphate phosphohydrolase | H2O + UDP-2,3-bis(3-hydroxytetradecanoyl)glucosamine → 2 H+ + UMP + Lipid X | cytosol | 3.6.1.54 | - | -
UDP-2,3-bis(3-hydroxytetradecanoyl)glucosamine:2,3-bis-(3-hydroxytetradecanoyl)-alpha-D-glucosaminyl-1-phosphate 2,3-bis(3-hydroxytetradecanoyl)-glucosaminyltransferase | UDP-2,3-bis(3-hydroxytetradecanoyl)glucosamine + Lipid X → UDP + Lipid A disaccharide | cytosol | 2.4.1.182 | - | -
ATP:2,3,2',3'-tetrakis(3-hydroxytetradecanoyl)-D-glucosaminyl-beta-D-1,6-glucosaminyl-alpha-phosphate 4-O'-phosphotransferase | ATP + Lipid A disaccharide → ADP + H+ + Lipid IV(A) | cytosol | 2.7.1.130 | - | -
D-glycero-beta-D-manno-heptose-7-phosphate aldose-ketose-isomerase | Sedoheptulose7-phosphate → D-Glycero-D-manno-heptose7-phosphate | cytosol | 5.3.1.28 | - | -
ATP:D-glycero-beta-D-manno-heptose 7-phosphate 1-phosphotransferase | ATP + D-Glycero-D-manno-heptose7-phosphate → ADP + H+ + D-Glycero-D-manno-heptose1-7-bisphosphate | cytosol | 2.7.1.167 | - | -
D-glycero-beta-D-manno-heptose 1,7-bisphosphate 7-phosphohydrolase | H2O + D-Glycero-D-manno-heptose1-7-bisphosphate → Phosphate + D-Glycero-D-manno-heptose1-phosphate | cytosol | 3.1.3.82 | - | -
ATP:D-glycero-beta-D-manno-heptose 1-phosphate adenylyltransferase | ATP + D-Glycero-D-manno-heptose1-phosphate → PPi + ADP-D-glycero-D-manno-heptose | cytosol | 2.7.7.70 | - | -
ADP-D-glycero-D-manno-heptose 6-epimerase | ADP-D-glycero-D-manno-heptose → ADP-L-glycero-D-manno-heptose | cytosol | 5.1.3.20 | - | -

Subsystem: Lipopolysaccharide biosynthesis